One subsystem of Gut microbiome atlas model msp_0924, a genome-scale metabolic model of Methanobrevibacter smithii 2 (metagenomic species pangenome msp_0924): 4 reactions.
The model file names no subsystems; reactions are grouped by the subsystem or pathway that their identifiers have in BiGG, VMH, KEGG or MetaCyc, so a group may be only a fragment of its pathway.

- NH3 + Doxifluridine → H2O + H+ + 5'-Deoxy-5-fluorocytidine in the cytosol. 5'-deoxy-5-fluorocytidine aminohydrolase (EC 3.5.4.5), no gene assigned.
- PRPP + 5-FU → PPi + 5-Fluorouridine monophosphate in the cytosol. 5-fluorouridine monophosphate:diphosphate (EC 2.4.2.10), no gene assigned.
- H2O + NAD + 6-Thioinosine 5'-monophosphate ⇌ NADH + H+ + 6-Thioxanthine 5'-monophosphate in the cytosol. 6-thioinosine 5'-monophosphate:NAD+ oxidoreductase (EC 1.1.1.205), no gene assigned.
- PPi + AMP + L-Glutamate + H+ + 6-Thioguanosine monophosphate → H2O + ATP + L-Glutamine + 6-Thioxanthine 5'-monophosphate in the cytosol. 6-thioxanthine 5'-monophosphate:L-glutamine amido-ligase (EC 6.3.5.2), no gene assigned.

Subsystem: Drug metabolism - other enzymes